Lactobacillus plantarum strain DmCS_001 (Tjmoutinho/Lactobacillus): Exchange and demand reactions
Organism: Lactiplantibacillus plantarum
101 reactions.

Boundary reactions, extracellular, both ways: H+; L-methionine R-oxide; Pb; Glycine; L-alanylglycine; ala-L-Thr-L; ala-L-glu-L; Salicin; Cd2+; GLUM; D-Fructose; Glycerol-3-phosphate; H2O; L-Glutamate; Na+; Cu2+; L-Arabinose; D-Mannitol; Cys-Gly; GLCN; NH3; Fe2+; Maltose; Glycerol; Gly-Met; Phosphate; L-Methionine; Choline sulfate; Zn2+; Choline; ala-L-asp-L; Sucrose; Dulcose; Gly-Phe; D-Serine; L-Serine; Xylose; Ferrichrome; D-Methionine; N-Acetyl-D-glucosamine; Butyro-betaine; Gly-Cys; Ursin; XAN; Gly-Gln; Allantoin; Riboflavin; Sorbitol; D-Alanine; Galactose; L-Malate; 2-Oxoglutarate; Cytosine; Mg; D-Mannose; Thiamin; L-Lactate; L-Lysine; BET; Gly-Tyr; fe3; Mn2+; Co2+; ARSENOBETAINE; L-Methionine S-oxide; Hg2+; Ala-Leu; gly-asp-L; D-Glucose; TRHL; D-Ribose; HYXN; crotonobetaine; gly-pro-L; Gly-Leu; BIOT; O2; gly-glu-L; Ala-Gln; Uracil; L-Glutamine; met-L-ala-L; gly-asn-L; K+; Ala-His; CELB; CO2; Menaquinone 7; L-Isoleucine; Ca2+; Spermidine; Heme; PAN; Folate; L-Valine; Lanosterol; Nicotinamide ribonucleotide; Sulfate; ocdca; Cl-.

Boundary reactions, cytosol, both ways: Biomass.